1334_or_mb1_mdr_rdr_dp_mb2_lib_bz_fix (JorgeAEP/JorgeEspejel_MasterThesis): Starch and sucrose metabolism
Organism: an organism or community that the file does not name
10 reactions and 8 genes.
The model file names no subsystems; reactions are grouped by the subsystem or pathway that their identifiers have in BiGG, VMH, KEGG or MetaCyc, so a group may be only a fragment of its pathway.

reaction | equation | compartment | EC | gene rule | PMID
BGLA: Beta-glucosidase | Cellobiose + H2O ⇌ 2 D-Glucose | cytosol | 3.2.1.21, 3.2.1.74 | BIPGIN_02457 or BIPGIN_02669 | -
MAL6PG: Maltose 6  phosphate glucosidase | H2O + Maltose 6'-phosphate ⇌ D-Glucose 6-phosphate + D-Glucose | cytosol | 3.2.1.122 | BIPGIN_02929 | -
FFSD1r: Beta-fructofuranosidase | H2O + Alpha,alpha'-Trehalose 6-phosphate ⇌ D-Fructose + D-Glucose 6-phosphate | cytosol | - | BIPGIN_02929 | -
GLCS3_1: Glycogen synthase  ADPGlc   4 units | 4 ADPglucose → 4 ADP + Glycogen 4 units linear glucan + 4 H+ | cytosol | - | - | -
GLDBRAN3: Glycogen debranching enzyme  bglyg4n   glyg4n | Branching glycogen 4 units ⇌ Glycogen 4 units linear glucan | cytosol | - | BIPGIN_00801 | -
ISOAML: Isoamylase | Branching glycogen 4 units + H2O → Maltotetraose | cytosol | - | BIPGIN_00801 | -
MAK: RXN-12960 | ATP + Maltose ⇌ ADP + H+ + Alpha-maltose 1-phosphate | cytosol | - | BIPGIN_01635 | -
MALTT: Maltosyltransferase  4 units specific | 2 Alpha-maltose 1-phosphate → Glycogen 4 units linear glucan + 2 Phosphate | cytosol | - | - | -
MALT: Alpha glucosidase | H2O + Maltose → 2 D-Glucose | cytosol | 3.2.1.20 | BIPGIN_00588 or BIPGIN_02780 | -
PEPA: MNXR86162 | Maltose + Phosphate → H2O + Maltose 6'-phosphate | cytosol | - | BIPGIN_01300 | -

Genes: BIPGIN_02457, BIPGIN_02669, BIPGIN_02929, BIPGIN_00801, BIPGIN_01635, BIPGIN_00588, BIPGIN_02780, BIPGIN_01300